Starch and sucrose metabolism in Bacillus subtilis subsp. subtilis str. 168
Subsystem of Bacillus_subtilis_subsp._subtilis_str._168_SEED_model (yw595/SEED), a genome-scale metabolic model of Bacillus subtilis subsp. subtilis str. 168. It holds 11 reactions and 14 genes.
The model file names no subsystems; reactions are grouped by the subsystem or pathway that their identifiers have in BiGG, VMH, KEGG or MetaCyc, so a group may be only a fragment of its pathway.

- CTP + Glucose-1-phosphate ⇌ PPi + CDP-glucose in the cytosol. CTP:D-glucose-1-phosphate cytidylyltransferase (EC 2.7.7.33), encoded by peg.727.
- H2O + maltose-6-phosphate ⇌ D-Glucose + D-glucose-6-phosphate in the cytosol. Maltose-6'-phosphate 6-phosphoglucohydrolase (EC 3.2.1.122), encoded by peg.818.
- H2O + CELB ⇌ 2 D-Glucose in the cytosol. 1,4-beta-D-Glucan glucohydrolase (EC 3.2.1.74), encoded by (peg.3931) or (peg.342) or (peg.584).
- Phosphate + H+ + TRHL ⇌ D-Glucose + beta-D-Glucose 1-phosphate in the cytosol. alpha,alpha-Trehalose:orthophosphate beta-D-glucosyltransferase (EC 2.4.1.64), encoded by peg.3463.
- Phosphate + H+ + Maltose ⇌ D-Glucose + beta-D-Glucose 1-phosphate in the cytosol. Maltose:orthophosphate 1-beta-D-glucosyltransferase (EC 2.4.1.8), encoded by peg.3463.
- H2O + Maltose ⇌ 2 D-Glucose in the cytosol. alpha-D-Glucoside glucohydrolase (EC 3.2.1.20), encoded by peg.3132.
- H2O + Trehalose 6-phosphate ⇌ D-Glucose + D-glucose-6-phosphate in the cytosol. alpha,alpha-Trehalose-6-phosphate phosphoglucohydrolase (EC 3.2.1.93), encoded by peg.781.
- H2O + Amylotriose ⇌ D-Glucose + Maltose in the cytosol. Maltodextrin glucosidase (maltotriose) (EC 2.4.1.8, 3.2.1.20), encoded by (peg.3462) or (peg.285).
- H2O + 6-Phosphosucrose ⇌ D-glucose-6-phosphate + D-Fructose in the cytosol. Sucrose 6-phosphate fructohydrolase (EC 3.2.1.26), encoded by peg.3809.
- beta-D-Glucose 1-phosphate ⇌ beta-D-Glucose 6-phosphate in the cytosol. beta-D-Glucose 1-phosphate 1,6-phosphomutase (EC 5.4.2.6), encoded by peg.3461.
- ATP + Glucose-1-phosphate ⇌ PPi + ADPglucose in the cytosol. ATP:alpha-D-glucose-1-phosphate adenyltransferase (EC 2.7.7.27), encoded by peg.3099 and peg.3100.

Genes: peg.727, peg.818, peg.3461, peg.3809, peg.3099, peg.3100, peg.3931, peg.342, peg.584, peg.3463, peg.3132, peg.781, peg.3462, peg.285